Cardiolipin Biosynthesis CL(10:0/15:0/16:1(9Z)/27:1(11Z)) (SMP0004028, PW004826)

Organism: Saccharomyces cerevisiae
Category: Metabolite Pathway / Metabolic

Summary:
The biosynthesis of cardiolipin (CL) begins in the endoplasmic reticulum. Glycerone phosphate interacts with an NADPH resulting in the release of NADP and glycerol 3-phosphate. Glycerol 3-phosphate reacts with glycerol-3-phosphate O-acyltransferase resulting in the release of 1-acyl-sn-glycerol 3-phosphate (lysophosphatidic acid or LysoPA). The resulting compound reacts with an acyl-CoA via lysophosphatidate acyltransferase, resulting in the release of a phosphatidic acid (PA or 1,2-diacyl-sn-glycerol 3-phosphate). Phosphatidic acid is transported to the mitochondrial outer membrane. Once in, it gets transported into the mitochondrial inner membrane. The phosphatidic acid reacts with cytidine triphosphate through a phosphatidate cytidyltransferase resulting in the release of a CDP-diacylglycerol (CDP-DG). The resulting compound reacts with a glycerol 3-phosphate through a CDP-diacylglycerol-glycerol-3-phosphate 3-phosphatidyltransferase resulting in the release of cytidine monophosphate and phosphatidylglycerophosphate (PGP). PGP reacts with phosphatidylglycerophosphatase GEP4 resulting in the release of phosphatidylglycerol (PG). PG reacts with a CDP-DG through a cardiolipin synthase resulting in the release of CL and cytidine monophosphate. Cardiolipin remodelling begins with the removal of an acyl chain to form 1-monolysocardiolipin (1-MLCL) via the lipase Cld1p. This is followed by the enzyme Taz1p transferring an acyl chain from a phospholipid (e.g. phosphatidylcholine) to reform cardiolipin.

Reactions and transport:
1. Hydrogen Ion + Glycerone phosphate + NADPH => NADP + Glycerol 3-phosphate
2. (2E)-Hexadecenoyl-CoA + Glycerol 3-phosphate => Coenzyme A + 1-palmitoylglycerol 3-phosphate; catalysed by Glycerol-3-phosphate O-acyltransferase (GPT2, SCT1)
3. Palmityl-CoA + 1-palmitoylglycerol 3-phosphate => Coenzyme A + PA(10:0/15:0); catalysed by oleoyl-CoA: lysophosphatidate acyltransferase (LOA1, ALE1, TGL4, SLC1, TGL5)
4. Transport: PA(10:0/15:0) [Endoplasmic Reticulum] => PA(10:0/15:0) [Mitochondrial Outer Membrane]; transporter: ERMES COMPLEX (MMM1, MDM12, MDM10, MDM34)
5. Transport: PA(10:0/15:0) [Mitochondrial Outer Membrane] => PA(10:0/15:0) [Inner Membrane]; transporter: Ups1/Mdm35p heterodimer (UPS1, MDM35)
6. PA(10:0/15:0) + Cytidine triphosphate + Hydrogen Ion => CDP-DG(10:0/15:0) + Pyrophosphate; catalysed by Phosphatidate cytidylyltransferase (CDS1, TAM41); EC 2.7.7.41
7. CDP-DG(10:0/15:0) + Glycerol 3-phosphate => Cytidine monophosphate + PGP(16:0/16:0) + Hydrogen Ion; catalysed by CDP-diacylglycerol--glycerol-3-phosphate 3-phosphatidyltransferase (PGS1); EC 2.7.8.5
8. Water + PGP(16:0/16:0) => PG(16:0/16:0) + Phosphate; catalysed by Phosphatidylglycerophosphatase GEP4, mitochondrial (GEP4); EC 3.1.3.27
9. PG(16:0/16:0) + CDP-DG(16:1(9Z)/27:1(11Z)) => Cytidine monophosphate + CL(10:0/15:0/16:1(9Z)/27:1(11Z)) + Hydrogen Ion; catalysed by Cardiolipin synthase (CMP-forming) (CRD1); EC 2.7.8.41
10. CL(10:0/15:0/16:1(9Z)/27:1(11Z)) => CL(10:0/15:0/16:1(9Z)/27:1(11Z)) (the change is not specified)
11. CL(10:0/15:0/16:1(9Z)/27:1(11Z)) => 1-MLCL(0:0/16:0/16:0/16:0); catalysed by lipase Cldp1 (CENPK1137D_3078)
12. 1-MLCL(0:0/16:0/16:0/16:0) => 2-MLCL(16:0/16:0/16:0/0:0)
13. 2-MLCL(16:0/16:0/16:0/0:0) => 2-MLCL(16:0/16:0/16:0/0:0) (the change is not specified)
14. 2-MLCL(16:0/16:0/16:0/0:0) => CL(10:0/15:0/16:1(9Z)/27:1(11Z)); catalysed by transacylase Taz1p (CENPK1137D_1833)

Proteins:
Glycerol-3-phosphate O-acyltransferase 2 (GPT2, P36148); Glycerol-3-phosphate O-acyltransferase 1 (SCT1, P32784); acyl-CoA:lyso-phospholipid acyltransferase (ALE1, Q08548); Probable 1-acyl-sn-glycerol-3-phosphate acyltransferase (SLC1, P33333); Lipase 4 (TGL4, P36165); Lysophosphatidic acid:oleoyl-CoA acyltransferase 1 (LOA1, Q06508); Lipase 5 (TGL5, Q12043); CDP-diacylglycerol--glycerol-3-phosphate 3-phosphatidyltransferase (PGS1, P25578); Phosphatidate cytidylyltransferase, mitochondrial (TAM41, P53230); Phosphatidylglycerophosphatase GEP4, mitochondrial (GEP4, P38812); Protein UPS1, mitochondrial (UPS1, Q05776); Mitochondrial distribution and morphology protein 34 (MDM34, P53083); Phosphatidate cytidylyltransferase (CDS1, P38221); Mitochondrial distribution and morphology protein 35 (MDM35, O60200); Maintenance of mitochondrial morphology protein 1 (MMM1, P41800); Mitochondrial distribution and morphology protein 10 (MDM10, P18409); Mitochondrial distribution and morphology protein 12 (MDM12, Q92328); Cardiolipin synthase (CMP-forming) (CRD1, Q07560); lipase Cldp1 (CENPK1137D_3078, N1P9W4); transacylase Taz1p (CENPK1137D_1833, N1NWI7)

Metabolites:
(2E)-Hexadecenoyl-CoA; 1-MLCL(0:0/16:0/16:0/16:0); 1-palmitoylglycerol 3-phosphate; 2-MLCL(16:0/16:0/16:0/0:0); CDP-DG(10:0/15:0); CDP-DG(16:1(9Z)/27:1(11Z)); CL(10:0/15:0/16:1(9Z)/27:1(11Z)); Coenzyme A; Cytidine monophosphate; Cytidine triphosphate; Glycerol 3-phosphate; Glycerone phosphate; Hydrogen Ion; NADP; NADPH; PA(10:0/15:0); PG(16:0/16:0); PGP(16:0/16:0); Palmityl-CoA; Phosphate; Pyrophosphate; Water

References:
PMID 8196651, PMID 7961476, PMID 15210723, PMID 7476212, PMID 8789261, PMID 9169874, PMID 11544256, PMID 8196765, PMID 24374639, PMID 7608137, PMID 1332308, PMID 8972579, PMID 8203164